PURINE METABOLISM in an organism or community that the file does not name
Subsystem of reduced_model_S26 (LewisLabUCSD/iCHO3K), a genome-scale metabolic model of an organism or community that the file does not name. It holds 38 reactions and 39 genes.

reaction | equation | compartment | EC | gene rule | PMID
ATP/AMP transport, peroxisomal | atp c10h12n5o13p3 [cytosol] + amp c10h12n5o7p [peroxisome] <-> amp c10h12n5o7p [cytosol] + atp c10h12n5o13p3 [peroxisome] | several | - | Slc25a17 | -
EC 4.6.1.2 guanylate cyclase | gtp c10h12n5o14p3 <-> diphosphate + 3',5'-cyclic gmp | nucleus | - | LOC100755503 or LOC100760728 or (Gucy1a1 and Gucy1b1) or Npr1 or Npr2 | -
Adenosine 5-monophosphate phosphohydrolase (mitochondrial) | h2o + amp c10h12n5o7p -> phosphate + adenosine | mitochondrion | 3.1.3.5 | Nt5c2 or Nt5c1a or Nt5c3a or Nt5c or Nt5e or Nt5c1b or Nt5m | -
2',3'-Cyclic AMP 3'-nucleotidohydrolase (lysosomal) | h2o + 2',3'-Cyclic AMP -> H+ + 3'-amp(2-) | lysosome | - | Cnp | -
3'-nucleotidase (AMP), lysosome | h2o + 3'-amp(2-) -> phosphate + adenosine | lysosome | 3.1.3.6 | Acp2 or Acp3 or Acp6 or Acp5 or Acp4 | -
Adenosine deaminase | H+ + h2o + adenosine -> ammonium + inosine | cytosol | 3.5.4.4 | Ada | -
purine-nucleoside phosphorylase (Inosine) | phosphate + inosine <-> alpha-d-ribose 1-phosphate + hypoxanthine | cytosol | 2.4.2.1, 2.4.2.15 | Pnp | -
purine-nucleoside phosphorylase (Deoxyinosine) | phosphate + deoxyinosine <-> 2-deoxy-d-ribose 1-phosphate + hypoxanthine | cytosol | 2.4.2.1, 2.4.2.4 | Pnp | -
purine-nucleoside phosphorylase (Deoxyadenosine) | phosphate + deoxyadenosine <-> adenine + 2-deoxy-d-ribose 1-phosphate | cytosol | 2.4.2.1 | Pnp | -
purine-nucleoside phosphorylase (Deoxyguanosine) | phosphate + deoxyguanosine <-> 2-deoxy-d-ribose 1-phosphate + guanine | cytosol | 2.4.2.1, 2.4.2.4 | Pnp | -
purine-nucleoside phosphorylase (Guanosine) | phosphate + guanosine <-> alpha-d-ribose 1-phosphate + guanine | cytosol | 2.4.2.1, 2.4.2.15 | Pnp | -
xanthine oxidase (hypoxanthine) | h2o + o2 + hypoxanthine -> hydrogen peroxide + xanthine | cytosol | 1.17.3.2 | Xdh | -
xanthine dehydrogenase | h2o + NAD+ + xanthine -> H+ + NADH + urate c5h4n4o3 | cytosol | 1.17.1.4 | Xdh | -
RE2888 | hydrogen peroxide + urate c5h4n4o3 <-> urea ch4n2o + alloxan | cytosol | - | Tpo or Prdx6 | -
xanthine  oxidase | h2o + o2 + xanthine -> hydrogen peroxide + urate c5h4n4o3 | cytosol | 1.17.3.2 | Xdh | -
Adenosine deaminase, extracellular | H+ + h2o + adenosine -> ammonium + inosine | extracellular space | 3.5.4.4 | Ada | -
glutamine phosphoribosyldiphosphate amidotransferase | h2o + l-glutamine + 5-phospho-alpha-d-ribose 1-diphosphate -> diphosphate + l-glutamate(1-) + 5-phospho-beta-d-ribosylamine | cytosol | 2.4.2.14 | Ppat | -
phosphoribosylglycinamide synthase | atp c10h12n5o13p3 + glycine + 5-phospho-beta-d-ribosylamine -> H+ + phosphate + adp c10h12n5o10p2 + n1-(5-phospho-d-ribosyl)glycinamide | cytosol | 6.3.4.13 | Gart | -
phosphoribosylglycinamide formyltransferase | 10-formyltetrahydrofolate + n1-(5-phospho-d-ribosyl)glycinamide -> H+ + 5,6,7,8-tetrahydrofolate + n2-formyl-n1-(5-phospho-d-ribosyl)glycinamide | cytosol | 2.1.2.2 | Gart | -
phosphoribosylformylglycinamidine synthase | atp c10h12n5o13p3 + h2o + l-glutamine + n2-formyl-n1-(5-phospho-d-ribosyl)glycinamide -> H+ + l-glutamate(1-) + phosphate + adp c10h12n5o10p2 + 2-(formamido)-n1-(5-phospho-d-ribosyl)acetamidine | cytosol | 6.3.5.3 | Pfas | -
2-(Formamido)-N1-(5-phosphoribosyl)acetamidine cyclo-ligase (ADP-forming) Purine metabolism EC:6.3.3.1 | atp c10h12n5o13p3 + 2-(formamido)-n1-(5-phospho-d-ribosyl)acetamidine -> 2 H+ + phosphate + adp c10h12n5o10p2 + 5-amino-1-(5-phospho-d-ribosyl)imidazole | cytosol | 6.3.3.1 | Gart | -
phosphoribosylaminoimidazole carboxylase | co2 + 5-amino-1-(5-phospho-d-ribosyl)imidazole <-> H+ + 5-amino-1-(5-phospho-d-ribosyl)imidazole-4-carboxylate | cytosol | 4.1.1.21 | Paics | -
phosphoribosylaminoimidazolesuccinocarboxamide synthase | l-aspartate(1-) + atp c10h12n5o13p3 + 5-amino-1-(5-phospho-d-ribosyl)imidazole-4-carboxylate <-> H+ + phosphate + adp c10h12n5o10p2 + (s)-2-[5-amino-1-(5-phospho-d-ribosyl)imidazole-4-carboxamido]succinate | cytosol | - | Paics | -
adenylosuccinate lyase | (s)-2-[5-amino-1-(5-phospho-d-ribosyl)imidazole-4-carboxamido]succinate -> fumarate + 5-amino-1-(5-phospho-d-ribosyl)imidazole-4-carboxamide | cytosol | - | Adsl | -
phosphoribosylaminoimidazolecarboxamide formyltransferase | 5-amino-1-(5-phospho-d-ribosyl)imidazole-4-carboxamide + 10-formyltetrahydrofolate <-> 5,6,7,8-tetrahydrofolate + 5-formamido-1-(5-phospho-d-ribosyl)imidazole-4-carboxamide | cytosol | 2.1.2.3 | Atic | -
IMP cyclohydrolase | 5-formamido-1-(5-phospho-d-ribosyl)imidazole-4-carboxamide -> h2o + imp c10h11n4o8p | cytosol | 2.1.2.3, 3.5.4.10 | Atic | -
5'-nucleotidase (IMP) | h2o + imp c10h11n4o8p -> phosphate + inosine | cytosol | 3.1.3.5, 3.1.3.99 | Nt5c2 or Nt5c1b or Nt5c1a or Nt5c3a or Nt5e | -
NADH:Guanosine-5-Phosphate Oxidoreductase (Deaminating) | ammonium + NADP+ + imp c10h11n4o8p <-> 2 H+ + NADPH + gmp c10h12n5o8p | cytosol | - | Gmpr2 or Gmpr | -
5'-nucleotidase (dAMP), lysosome | h2o + damp(2-) -> phosphate + 2-deoxyadenosine | lysosome | 3.1.3.5, 3.1.3.89 | Acp2 or Acp3 or Acp6 or Acp5 | -
5'-nucleotidase (AMP), lysosome | h2o + amp c10h12n5o7p -> phosphate + adenosine | lysosome | 3.1.3.5 | Acp2 or Acp3 or Acp6 or Acp5 | -
5'-nucleotidase (dGMP), lysosomal | h2o + DGMP -> phosphate + deoxyguanosine | lysosome | 3.1.3.5, 3.1.3.89 | Acp2 or Acp3 or Acp6 or Acp5 | -
5'-nucleotidase (GMP), lysosome | h2o + gmp c10h12n5o8p -> phosphate + guanosine | lysosome | 3.1.3.5 | Acp2 or Acp3 or Acp6 or Acp5 | -
Pyrophosphate phosphohydrolase EC:3.6.1.1 | h2o + diphosphate -> H+ + 2 phosphate | peroxisome | 3.6.1.1 | Ppa1 or Lhpp or LOC100756805 | -
AMP:pyrophosphate phosphoribosyltransferase Purine metabolism EC:2.4.2.7 | diphosphate + amp c10h12n5o7p <-> adenine + 5-phospho-alpha-d-ribose 1-diphosphate | extracellular space | 2.4.2.7, 2.4.2.8 | Hprt1 and Aprt | -
Guanosine 5-triphosphate pyrophosphohydrolase Purine metabolism EC:3.6.1.19 | h2o + gtp c10h12n5o14p3 -> H+ + diphosphate + gmp c10h12n5o8p | cytosol | - | Itpa | -
xanthine oxidase | h2o + o2 + hypoxanthine -> hydrogen peroxide + xanthine | peroxisome | 1.17.3.2 | Xdh | -
xanthine dehydrogenase, peroxisomal | h2o + NAD+ + xanthine -> H+ + NADH + urate c5h4n4o3 | peroxisome | 1.17.1.4 | Xdh | -
xanthine oxidase,peroxisomal | h2o + o2 + xanthine -> hydrogen peroxide + urate c5h4n4o3 | peroxisome | 1.17.3.2 | Xdh | -

Genes: Slc25a17, LOC100755503, LOC100760728, Gucy1a1, Gucy1b1, Npr1, Npr2, Gart, Nt5c2, Nt5c1a, Nt5c3a, Nt5c, Nt5e, Nt5c1b, Nt5m, Cnp, Acp2, Acp3, Acp6, Acp5, Acp4, Ada, Adsl, Atic, Paics, Ppat, Pfas, Pnp, Ppa1, Lhpp, LOC100756805, Hprt1, Aprt, Itpa, Gmpr2, Gmpr, Tpo, Prdx6, Xdh